Butanoate metabolism in an organism or community that the file does not name
Subsystem of 352 (emmaatlls/git_repository_emma), a genome-scale metabolic model of an organism or community that the file does not name. It holds 13 reactions and 20 genes.
The model file names no subsystems; reactions are grouped by the subsystem or pathway that their identifiers have in BiGG, VMH, KEGG or MetaCyc, so a group may be only a fragment of its pathway.

1. 3-HYDROXYBUTYRATE-DEHYDROGENASE-RXN (BDH), EC 1.1.1.30
   (R)-3-Hydroxybutanoate + NAD+ <-> Acetoacetate + H+ + NADH  (cytosol)
   Genes: HDIOOA_00135 or HDIOOA_02342

2. Butanol synthase (BTS), EC 1.1.1.-
   Butanal + H+ + NADH <-> 1-Butanol + NAD+  (cytosol)
   Genes: HDIOOA_00503 or HDIOOA_01801 or HDIOOA_03373 or HDIOOA_03851 or HDIOOA_04388

3. Butanol synthase (NADPH) (BTS_nadph), EC 1.1.1.-, 1.1.1.1, 1.1.1.188, 1.1.1.2, 1.1.1.21
   Butanal + H+ + NADPH -> 1-Butanol + NADP+  (cytosol)

4. 3-Hydroxybutanoyl-CoA:NADP+ oxidoreductase (HBCO_nadp), EC 1.1.1.157, 1.1.1.35
   Acetoacetyl-CoA + H+ + NADPH <-> (S)-3-Hydroxybutanoyl-CoA + NADP+  (cytosol)
   Genes: HDIOOA_00370

5. HCO3 equilibration reaction (HCO3E), EC 4.2.1.1
   CO2 + H2O <-> H+ + Bicarbonate  (cytosol)
   Genes: HDIOOA_02536 or HDIOOA_03506 (can also be spontaneous)

6. HMGL_2
   Hydroxymethylglutaryl CoA -> Acetoacetate + Acetyl-CoA  (cytosol)
   Genes: HDIOOA_02513 or HDIOOA_03825 or HDIOOA_03854 or HDIOOA_03964

7. AAAN
   Acetaldehyde + Acetyl-CoA + H+ + NADH <-> S-acetoin + CoA + NAD+  (cytosol)
   Genes: HDIOOA_01746 and HDIOOA_01747

8. T2ECR
   Crotonoyl-CoA + H+ + NADPH -> Butanoyl-CoA + NADP+  (cytosol)
   Genes: HDIOOA_03581

9. VACOAI_2
   4 H+ + Vinylacetyl-CoA <-> Crotonyl-CoA  (cytosol)

10. Acetoin dehydrogenase (ACTD), EC 1.1.1.303
   R Acetoin + NAD+ -> Diacetyl + H+ + NADH  (cytosol)
   Genes: HDIOOA_02044 or HDIOOA_04242

11. ACTD_1
   Diacetyl + NADH + H+ -> R Acetoin + NAD+  (cytosol)
   Genes: HDIOOA_04896

12. Acetoin dehydrogenase (ACTDa)
   R Acetoin + NADP+ -> Diacetyl + H+ + NADPH  (cytosol)
   Genes: HDIOOA_02044

13. SAOR
   Diacetyl + NADH + H+ -> S-acetoin + NAD+  (cytosol)
   Genes: HDIOOA_04896

Genes: HDIOOA_01746, HDIOOA_01747, HDIOOA_02044, HDIOOA_04242, HDIOOA_04896, HDIOOA_00135, HDIOOA_02342, HDIOOA_00503, HDIOOA_01801, HDIOOA_03373, HDIOOA_03851, HDIOOA_04388, HDIOOA_00370, HDIOOA_02536, HDIOOA_03506, HDIOOA_02513, HDIOOA_03825, HDIOOA_03854, HDIOOA_03964, HDIOOA_03581